Phenylalanine metabolism in Yersinia pestis (strain D106004)
Subsystem of Path2Models BMID000000140870, a genome-scale metabolic model of Yersinia pestis (strain D106004). It holds 12 reactions and 9 genes.
The model assigns no subsystems; reactions are grouped by the KEGG pathway of their KEGG reaction, so a group may be only a fragment of its pathway. Arrows are two-way because the pipeline did not curate directions.

1. L-phenylalanine carboxy-lyase (phenylethylamine-forming), EC 4.1.1.28, 4.1.1.53
   H(+) + L-phenylalanine <=> CO(2) + phenylethylamine  (intracellular)
   Genes: YPD4_1061

2. L-Phenylalanine:oxygen 2-oxidoreductase (decarboxylating), EC 1.11.1.21, 1.11.1.7
   dioxygen + L-phenylalanine <=> CO(2) + 2-phenylacetamide  (intracellular)
   Genes: YPD4_2909

3. L-Phenylalanine:2-oxoglutarate aminotransferase, EC 2.6.1.1, 2.6.1.24, 2.6.1.42, 2.6.1.5, 2.6.1.57, 2.6.1.58, 2.6.1.60, 2.6.1.7, 2.6.1.9
   2-oxoglutarate + L-phenylalanine <=> keto-phenylpyruvate + L-glutamate  (intracellular)
   Genes: YPD4_0282 or YPD4_1378

4. D-phenylalanine:acceptor oxidoreductase (deaminating), EC 1.4.99.1
   H2O + D-phenylalanine zwitterion + an oxidized electron acceptor <=> NH4(+) + keto-phenylpyruvate + AH2  (intracellular)
   Genes: YPD4_1887

5. L-phenylalanine:NAD+ oxidoreductase (deaminating), EC 1.4.1.20, 1.4.1.9
   H2O + NAD(+) + L-phenylalanine <=> H(+) + NADH(2-) + NH4(+) + keto-phenylpyruvate  (intracellular)
   Genes: YPD4_0282 or YPD4_1378

6. trans-cinnamate,NADH:oxygen oxidoreductase (2,3-hydroxylating), EC 1.14.12.19
   H(+) + NADH(2-) + dioxygen + (2E)-3-phenylprop-2-enoate <=> (2E)-3-(cis-5,6-dihydroxycyclohexa-1,3-dien-1-yl)prop-2-enoate + NAD(+)  (intracellular)
   Genes: YPD4_0755

7. 3-phenylpropanoate,NADH:oxygen oxidoreductase (2,3-hydroxylating), EC 1.14.12.19
   H(+) + NADH(2-) + 3-phenylpropionate + dioxygen <=> 3-(cis-5,6-dihydroxycyclohexa-1,3-dienyl)propanoate + NAD(+)  (intracellular)
   Genes: YPD4_0755

8. acetaldehyde:NAD+ oxidoreductase (CoA-acetylating), EC 1.2.1.10
   H(+) + NADH(2-) + acetyl-CoA(4-) <=> CoA + acetaldehyde + NAD(+)  (intracellular)
   Genes: YPD4_1917

9. (S)-3-hydroxyacyl-CoA:NAD+ oxidoreductase, EC 1.1.1.157, 1.1.1.35
   H(+) + NADH(2-) + 3-oxoadipyl-CoA(5-) <=> 3-hydroxyadipyl-CoA + NAD(+)  (intracellular)
   Genes: YPD4_2542 or YPD4_3315

10. (3S)-3-hydroxyacyl-CoA hydro-lyase, EC 4.2.1.17
   H2O + 2,3-didehydroadipoyl-CoA <=> 3-hydroxyadipyl-CoA  (intracellular)
   Genes: YPD4_2542 or YPD4_3315

11. L-Phenylalanine:oxygen oxidoreductase (deaminating), EC 1.4.3.2
   H2O + dioxygen + L-phenylalanine <=> NH4(+) + keto-phenylpyruvate + hydrogen peroxide  (intracellular)
   Genes: YPD4_0282 or YPD4_1378

12. L-phenylalanine:pyruvate aminotransferase, EC 2.6.1.58
   pyruvate + L-phenylalanine <=> keto-phenylpyruvate + L-alanine zwitterion  (intracellular)
   Genes: YPD4_0282 or YPD4_1378